One subsystem of Path2Models BMID000000141052, a genome-scale metabolic model of Escherichia coli (strain ATCC 55124 / KO11): 9 reactions and 17 genes.
The model assigns no subsystems; reactions are grouped by the KEGG pathway of their KEGG reaction, so a group may be only a fragment of its pathway. Arrows are two-way because the pipeline did not curate directions.

1. (S)-3-Hydroxybutanoyl-CoA hydro-lyase, EC 4.2.1.-, 4.2.1.116, 4.2.1.17, 4.2.1.55
   H2O + crotonoyl-CoA(4-) ⇌ (S)-3-hydroxybutanoyl-CoA(4-)  (intracellular)
   Genes: EKO11_1425 or EKO11_2420 or EKO11_4513 or MetaCyc_GI1Q_827_MONOMER or MetaCyc_GI1Q_2464_MONOMER or MetaCyc_GI1Q_3951_MONOMER

2. (S)-3-Hydroxybutanoyl-CoA:NAD+ oxidoreductase, EC 1.1.1.157, 1.1.1.211, 1.1.1.35
   H(+) + NADH(2-) + acetoacetyl-CoA(4-) ⇌ (S)-3-hydroxybutanoyl-CoA(4-) + NAD(+)  (intracellular)
   Genes: EKO11_1425 or EKO11_4513 or EKO11_2418

3. 2-oxoadipate dehydrogenase complex, EC 1.2.1.52, 1.2.4.2, 1.8.1.4, 2.3.1.61
   CoA + 2-oxoadipate(2-) + NAD(+) ⇌ NADH(2-) + CO(2) + glutaryl-CoA(5-)  (intracellular)
   Genes: EKO11_3154

4. 3-(indol-3-yl)pyruvate carboxy-lyase [(2-indol-3-yl)acetaldehyde-forming], EC 4.1.1.43, 4.1.1.74
   H(+) + 3-(indol-3-yl)pyruvate ⇌ CO(2) + indole-3-acetaldehyde  (intracellular)
   Genes: EKO11_2927

5. Acetyl-CoA:acetyl-CoA C-acetyltransferase, EC 2.3.1.16, 2.3.1.9
   CoA + acetoacetyl-CoA(4-) ⇌ 2 acetyl-CoA(4-)  (intracellular)
   Genes: EKO11_0896

6. R02670, EC 1.11.1.21, 1.11.1.6
   2 H(+) + 2 hydrogen peroxide + 2 superoxide + Cinnavalininate ⇌ 2 3-hydroxyanthranilate + 4 dioxygen  (intracellular)
   Genes: EKO11_2043 or EKO11_4369

7. L-tryptophan indole-lyase (deaminating; pyruvate-forming), EC 4.1.99.1
   H2O + L-tryptophan zwitterion ⇌ NH4(+) + pyruvate + indole  (intracellular)
   Genes: EKO11_4641 or MetaCyc_GI1Q_4751_MONOMER

8. 3-Indoleacetonitrile aminohydrolase, EC 3.5.5.1
   H(+) + indole-3-acetonitrile + 2 H2O ⇌ H(+) + NH4(+) + indole-3-acetate  (intracellular)
   Genes: MetaCyc_GI1Q_1970_MONOMER or MetaCyc_GI1Q_3304_MONOMER or MetaCyc_GI1Q_3750_MONOMER

9. R04293
   H2O + quinolinate(2-) ⇌ cis,cis-2-amino-3-(3-oxoprop-1-enyl)but-2-enedioate  (intracellular)

Genes: EKO11_1425, EKO11_4513, EKO11_2418, EKO11_2420, MetaCyc_GI1Q_827_MONOMER, MetaCyc_GI1Q_2464_MONOMER, MetaCyc_GI1Q_3951_MONOMER, EKO11_0896, EKO11_2043, EKO11_4369, EKO11_2927, EKO11_3154, EKO11_4641, MetaCyc_GI1Q_4751_MONOMER, MetaCyc_GI1Q_1970_MONOMER, MetaCyc_GI1Q_3304_MONOMER, MetaCyc_GI1Q_3750_MONOMER

Subsystem: Tryptophan metabolism